Reactions with no subsystem in an organism or community that the file does not name
Subsystem of EromaleaeSJ2008 (maureencarey/paradigm), a genome-scale metabolic model of an organism or community that the file does not name. It holds 68 reactions and 21 genes.

- 4-Methyl-2-oxopentanoate + H+ + Lipoamide -> S-(3-Methylbutanoyl)-dihydrolipoamide + CO2 in the cytosol. 4-Methyl-2-oxopentanoate:lipoamide oxidoreductase(decarboxylating and acceptor-2-methylpropanoylating) (EC 1.2.4.4), encoded by EROM_041150-t26_1-p1.
- H2O + Two disacharide linked murein units, pentapeptide corsslinked tripeptide (A2pm->A2pm) (middle of chain) -> Two linked disacharide pentapeptide and tripeptide murein units (uncrosslinked, middle of chain) in the extracellular space. Murein L,D-endopeptidase (murein5px3p) (periplasm), encoded by EROM_060680-t26_1-p1.
- H2O + Diphosphate -> 2 Phosphate in the cytosol. Inorganic diphosphatase, encoded by EROM_100220-t26_1-p1.
- H2O + Diphosphate -> 2 Phosphate in the cytosol. Inorganic pyrophosphatase, encoded by EROM_100220-t26_1-p1.
- Beta-D-Fructose 1,6-bisphosphate -> Dihydroxyacetone phosphate + Glyceraldehyde 3-phosphate in the cytosol. Fructose-bisphosphate aldolase, encoded by EROM_010030-t26_1-p1.
- Dihydroxyacetone phosphate + D-Erythrose 4-phosphate -> Sedoheptulose 1,7-bisphosphate in the cytosol. Sedoheptulose 1,7-bisphosphate D-glyceraldehyde-3-phosphate-lyase, encoded by EROM_010030-t26_1-p1.
- 2-(alpha-Hydroxyethyl)thiamine diphosphate + Lipoamide -> S-Acetyldihydrolipoamide + Thiamine diphosphate in the cytosol. Pyruvate dehydrogenase (lipoamide), chloroplast irreversible, encoded by EROM_041150-t26_1-p1 and EROM_091460-t26_1-p1.
- 4-Methyl-2-oxopentanoate + H+ + Thiamine diphosphate -> 3-Methyl-1-hydroxybutyl-ThPP + CO2 in the cytosol. 3-methyl-2-oxobutanoate dehydrogenase, 4-Methyl-2-oxopentanoate transforming, encoded by EROM_041150-t26_1-p1.
- 3-Methyl-1-hydroxybutyl-ThPP + Lipoamide -> S-(3-Methylbutanoyl)-dihydrolipoamide + Thiamine diphosphate in the cytosol. 3-methyl-2-oxobutanoate dehydrogenase, 3-Methyl-1-hydroxybutyl-ThPP transforming, encoded by EROM_041150-t26_1-p1.
- 3-Methyl-2-oxobutanoate + H+ + Thiamine diphosphate -> 2-Methyl-1-hydroxypropyl-ThPP + CO2 in the cytosol. 3-methyl-2-oxobutanoate dehydrogenase, encoded by EROM_041150-t26_1-p1.
- 2-Methyl-1-hydroxypropyl-ThPP + Lipoamide -> S-(2-Methylpropanoyl)-dihydrolipoamide + Thiamine diphosphate in the cytosol. 3-methyl-2-oxobutanoate dehydrogenase, 2-Methyl-1-hydroxypropyl-ThPP transforming, encoded by EROM_041150-t26_1-p1.
- (S)-3-Methyl-2-oxopentanoate + H+ + Thiamine diphosphate -> 2-Methyl-1-hydroxybutyl-ThPP + CO2 in the cytosol. 3-methyl-2-oxobutanoate dehydrogenase, 3-Methyl-2-oxopentanoate transforming, encoded by EROM_041150-t26_1-p1.
- 2-Methyl-1-hydroxybutyl-ThPP + Lipoamide -> S-(2-Methylbutanoyl)-dihydrolipoamide + Thiamine diphosphate in the cytosol. 3-methyl-2-oxobutanoate dehydrogenase, 2-Methyl-1-hydroxybutyl-ThPP transforming, encoded by EROM_041150-t26_1-p1.
- 2-(alpha-Hydroxyethyl)thiamine diphosphate + Lipoamide -> S-Acetyldihydrolipoamide + Thiamine diphosphate in the cytosol. Pyruvate dehydrogenase (lipoamide), mitochondrial irreversible, encoded by (EROM_041150-t26_1-p1 and EROM_091460-t26_1-p1) or EROM_041150-t26_1-p1.
- 6 CoA + 6 H2O + 6 NAD+ + NADPH + 6 O2 + Tetradecenoyl-CoA (n-C14:1CoA) -> 7 Acetyl-CoA + 6 Hydrogen peroxide + 5 H+ + 6 NADH + NADP+ in the cytosol. Fatty acid oxidation, encoded by EROM_060890-t26_1-p1.
- Acetyl-CoA + All-trans-Retinol -> CoA + All-trans-Retinyl acetate in the cytosol. Acetyl-CoA:retinol O-acyltransferase, encoded by EROM_100180-t26_1-p1.
- Acetyl-CoA + Glycine -> L-2-Amino-3-oxobutanoate + CoA + H+ in the cytosol. Acetyl-CoA:glycine C-acetyltransferase, encoded by EROM_020770-t26_1-p1.
- 7 CoA + 7 H2O + Hexadecenoyl-CoA (n-C16:1CoA) + 7 NAD+ + 6 O2 -> 8 Acetyl-CoA + 6 Hydrogen peroxide + 7 H+ + 7 NADH in the cytosol. Fatty acid oxidation, encoded by EROM_060890-t26_1-p1.
- 8 CoA + 8 H2O + 8 NAD+ + NADPH + 8 O2 + Octadecenoyl-CoA (n-C18:1CoA) -> 9 Acetyl-CoA + 8 Hydrogen peroxide + 7 H+ + 8 NADH + NADP+ in the cytosol. Fatty acid oxidation, encoded by EROM_060890-t26_1-p1.
- GDP-D-mannose + alpha D mannosyl 2 beta D mannosyl diacetylchitobiosyldiphosphodolichol -> GDP + H+ + alpha D mannosyl 3 beta D mannosyl diacetylchitodiphosphodolichol in the cytosol. Glycolipid 1 2 alpha D mannosyltransferase  Golgi apparatus, encoded by EROM_041110-t26_1-p1.
- GDP-D-mannose + alpha D mannosyl 3 beta D mannosyl diacetylchitodiphosphodolichol -> GDP + H+ + alpha D Mannosyl 4 beta D mannosyl diacetylchitobiosyldiphosphodolichol in the cytosol. Glycolipid 1 2 alpha D mannosyltransferase  Golgi apparatus, encoded by EROM_041110-t26_1-p1.
- 8 CoA + 8 H2O + 8 NAD+ + 7 O2 + Octadecenoyl-CoA (n-C18:1CoA) -> 9 Acetyl-CoA + 7 Hydrogen peroxide + 8 H+ + 8 NADH in the cytosol. Fatty acid oxidation, encoded by EROM_060890-t26_1-p1.
- 8 CoA + 8 H2O + 8 NAD+ + 2 NADPH + 8 O2 + Octadecynoyl CoA n C182CoA -> 9 Acetyl-CoA + 8 Hydrogen peroxide + 6 H+ + 8 NADH + 2 NADP+ in the cytosol. Fatty acid oxidation, encoded by EROM_060890-t26_1-p1.
- 6 CoA + 6 H2O + 6 NAD+ + 5 O2 + Tetradecenoyl-CoA (n-C14:1CoA) -> 7 Acetyl-CoA + 5 Hydrogen peroxide + 6 H+ + 6 NADH in the cytosol. Fatty acid oxidation, encoded by EROM_060890-t26_1-p1.
- 8 CoA + 8 H2O + 8 NAD+ + NADPH + 7 O2 + Octadecynoyl CoA n C182CoA -> 9 Acetyl-CoA + 7 Hydrogen peroxide + 7 H+ + 8 NADH + NADP+ in the cytosol. Fatty acid oxidation, encoded by EROM_060890-t26_1-p1.
- 8 CoA + 8 H2O + 8 NAD+ + 6 O2 + Octadecynoyl CoA n C182CoA -> 9 Acetyl-CoA + 6 Hydrogen peroxide + 8 H+ + 8 NADH in the cytosol. Fatty acid oxidation, encoded by EROM_060890-t26_1-p1.
- 2-Octaprenyl-6-hydroxyphenol (5 repeating units) + S-Adenosyl-L-methionine -> 2-Octaprenyl-6-methoxyphenol (5 repeating units) + S-Adenosyl-L-homocysteine + H+ in the cytosol. OHPHM6n, encoded by EROM_040420-t26_1-p1.
- 0.01 CDPdiacylglycerol yeast specific + Glycerol 3-phosphate -> CMP + H+ + 0.01 Phosphatidylglycerophosphate yeast specific in the cytosol. CDP diacylglycerol  serine O phosphatidyltransferae  yeast specific  mitochondrial, encoded by EROM_110720-t26_1-p1.
- Periplasmic lipid A binding protein + 1' Phosphoethanolamin lipidIVa -> 1' Phosphoethanolamin lipidIVa in the extracellular space. Phosphoethanolamine lipid IVa transport via vector periplasm to extracellular, encoded by EROM_101420-t26_1-p1.
- Dolichyl phosphate D mannose -> Dolichol phosphate C15H27O4P + H+ + Mannan in the cytosol. Dolichyl phosphate mannose  protein mannosyltransferase  endoplasmic reticular, encoded by (EROM_021210-t26_1-p1 and EROM_021210-t26_1-p1) or EROM_021210-t26_1-p1.
- 3-Phospho-D-glyceroyl phosphate + ADP -> 3-Phospho-D-glycerate + ATP in the cytosol. Phosphoglycerate kinase, chloroplast, encoded by EROM_050290-t26_1-p1.
- 3-Oxooctanoyl-CoA + CoA -> Acetyl-CoA + Hexanoyl-CoA (n-C6:0CoA) in the cytosol. Hexanoyl-CoA:acetyl-CoA C-acyltransferase, encoded by EROM_060890-t26_1-p1.
- H2O + Ubiquinone 6 + Spermidine -> 1 3 Diaminopropane + 4-Aminobutanal + Ubiquinol 6 in the cytosol. Deoxyhypusine synthase  cytosolicmitochondrial, encoded by EROM_091310-t26_1-p1.
- Heme O C49H56FeN4O5 + NADH + O2 -> H2O + Heme A C49H55FeN4O6 + NAD+ in the cytosol. Heme O monooxygenase  mitochondrial, encoded by EROM_070550-t26_1-p1.
- 3-Oxoacyl-CoA + CoA -> Acetyl-CoA + Acyl-CoA in the cytosol. KATp, encoded by EROM_060890-t26_1-p1.
- 3-Oxodecanoyl-CoA + CoA -> Acetyl-CoA + Octanoyl-CoA (n-C8:0CoA) in the cytosol. Acetyl CoA C acetyltransferase  octanoyl CoA   peroxisomal, encoded by EROM_060890-t26_1-p1.
- 3 CoA + 3 H2O + 3 NAD+ + 3 O2 + Octanoyl-CoA (n-C8:0CoA) -> 4 Acetyl-CoA + 3 Hydrogen peroxide + 3 H+ + 3 NADH in the cytosol. Fatty acid oxidation  octanoyl CoA   peroxisomal, encoded by EROM_060890-t26_1-p1.
- H2O + Two disacharide linked murein units, tripeptide crosslinked tripeptide (A2pm->A2pm) (middle of chain) -> Two linked disacharide tripeptide murein units (uncrosslinked, middle of chain) in the extracellular space. Murein L,D-endopeptidase (murein3px3p) (periplasm), encoded by EROM_060680-t26_1-p1.
- Acetaldehyde + H+ + NADPH -> Ethanol + NADP+ in the cytosol. Alcohol dehydrogenase (ethanol, NADP), chloroplast, encoded by EROM_010770-t26_1-p1.
- Palmitoyl-CoA (n-C16:0CoA) + 11-cis-Retinol -> CoA + 11-cis-Retinyl palmitate in the cytosol. Palmitoyl-CoA:retinol O-acyltransferase (cis-retinol), encoded by EROM_100180-t26_1-p1.
- Palmitoyl-CoA (n-C16:0CoA) + All-trans-Retinol -> CoA + All-trans-Retinyl palmitate in the cytosol. Palmitoyl-CoA:retinol O-acyltransferase (trans-retinol), encoded by EROM_100180-t26_1-p1.
- 3-Oxododecanoyl-CoA + CoA -> Acetyl-CoA + Decanoyl-CoA (n-C10:0CoA) in the cytosol. Acetyl CoA C acyltransferase  decanoyl CoA   peroxisomal, encoded by EROM_060890-t26_1-p1.
- 3-Oxotetradecanoyl-CoA + CoA -> Acetyl-CoA + Dodecanoyl-CoA (n-C12:0CoA) in the cytosol. Acetyl CoA C acetyltransferase  dodecanoyl   peroxisomal, encoded by EROM_060890-t26_1-p1.
- 3-Oxohexadecanoyl-CoA + CoA -> Acetyl-CoA + Tetradecanoyl-CoA (n-C14:0CoA) in the cytosol. Acetyl CoA acyltransferase  tetradecanoyl CoA   peroxisomal, encoded by EROM_060890-t26_1-p1.
- Oxidized ferredoxin + Glycolate -> Reduced ferredoxin + Glyoxylate in the cytosol. Glycolate dehydrogenase, encoded by EROM_070550-t26_1-p1.
- D-Erythrose 4-phosphate + D-Xylulose 5-phosphate -> Beta-D-Fructose 6-phosphate + Glyceraldehyde 3-phosphate in the cytosol. Transketolase 2, encoded by EROM_060020-t26_1-p1.
- H2O + 1-(11Z)-octadecenoyl,2-hexadecanoyl-sn-glycerol 3-phosphate -> 1,2-Diacyl-sn-glycerol (1-(11Z)-octadecenoyl,2-hexadecanoyl, 18:1(11Z)/16:0) + Phosphate in the cytosol. Phosphatidate phosphatase (18:1(11Z)/16:0), encoded by EROM_101330-t26_1-p1.
- ATP + GDP + H+ -> ADP + GTP in the cytosol. ATP:GDP phosphotransferase, mitochondria, encoded by EROM_061520-t26_1-p1.
- 3 Oxohexacosyl CoA + CoA -> Acetyl-CoA + Tetracosanoyl CoA n C240CoA in the cytosol. Acetyl CoA acyltransferase  tetracosanoyl CoA   peroxisomal, encoded by EROM_060890-t26_1-p1.
- 3 CoA + 3 H2O + 3 NAD+ + 3 O2 + Tetracosanoyl CoA n C240CoA -> 3 Acetyl-CoA + 3 Hydrogen peroxide + 3 H+ + 3 NADH + Stearoyl-CoA (n-C18:0CoA) in the cytosol. Fatty acid oxidation  tetradecansoyl CoA   peroxisomal, encoded by EROM_060890-t26_1-p1.
- Beta-D-Fructose 1,6-bisphosphate -> Dihydroxyacetone phosphate + Glyceraldehyde 3-phosphate in the cytosol. Fructose-bisphosphate aldolase, flagellar, encoded by EROM_010030-t26_1-p1.
- 3-Oxohexanoyl-CoA + CoA -> Acetyl-CoA + Butanoyl-CoA in the cytosol. Butanoyl-CoA:acetyl-CoA C-butanoyltransferase, encoded by EROM_060890-t26_1-p1.
- Beta-D-Fructose 1,6-bisphosphate -> Dihydroxyacetone phosphate + Glyceraldehyde 3-phosphate in the cytosol. Fructose-bisphosphate aldolase, mitochondria, encoded by EROM_010030-t26_1-p1.
- ATP + DGDP + H+ -> ADP + DGTP in the cytosol. ATP:dGDP phosphotransferase, mitochondria, encoded by EROM_061520-t26_1-p1.
- 7 CoA + 7 H2O + Hexadecenoyl-CoA (n-C16:1CoA) + 7 NAD+ + NADPH + 7 O2 -> 8 Acetyl-CoA + 7 Hydrogen peroxide + 6 H+ + 7 NADH + NADP+ in the cytosol. Fatty acid oxidation, encoded by EROM_060890-t26_1-p1.
- 0.1364 L-Alanyl-tRNA(Ala) + 0.1349 L-Arginyl-tRNA(Arg) + 0.6245 L-Asparaginyl-tRNA(Asn) + 0.2994 L-Aspartyl-tRNA(Asp) + 0.0674 L-Cysteinyl-tRNA(Cys) + 0.1 N Formylmethionyl tRNA + 0.1353 L-Glutaminyl-tRNA(Gln) + 0.3505 L-Glutamyl-tRNA(Glu) + 0.1827 Glycyl-tRNA(Gly) + 0.1063 L-Histidyl-tRNA(His) + 0.3566 L-Isoleucyl-tRNA(Ile) + 0.3405 L-Leucyl-tRNA(Leu) + 0.5124 L-Lysine-tRNA (Lys) + 0.1019 L-Methionyl-tRNA (Met) + 0.1823 L-Phenylalanyl-tRNA(Phe) + 0.1085 L-Prolyl-tRNA(Pro) + 0.3055 L-Seryl-tRNA(Ser) + 0.2045 L-Threonyl-tRNA(Thr) + 0.02095 L-Tryptophanyl-tRNA(Trp) + 0.1379 L-Tyrosyl-tRNA(Tyr) + 0.203 L-Valyl-tRNA(Val) -> protein in the cytosol. protein aggregate reaction for biomass, no gene assigned.
- 1 2 Diacyl sn glycerol didodecanoyl n C120 -> diacyl - phosphatidylglycerol (total) in the cytosol. dgl_prod2, no gene assigned.
- 0.2 acyl - phosphatidylglycerol (total) + 4 diacyl - phosphatidylglycerol (total) + 35 Phosphatidylcholine (total) + 18 Phosphatidylethanolamine (total) + 1.5 Phosphatidylglycerol (total) + 4.25 Phosphatidylinositol (total) + 0.519 holesterol + 14 Sphingomyelin (generic) + 1.5 triacylglycerols (total) -> lipid in the cytosol. lipid aggregate reaction for biomass, no gene assigned.
- 1 2 Diacyl sn glycerol dioctadec 11 enoyl n C181 -> diacyl - phosphatidylglycerol (total) in the cytosol. dgl_prod8, no gene assigned.
- 1 2 Diacyl sn glycerol ditetradecanoyl n C140 -> diacyl - phosphatidylglycerol (total) in the cytosol. dgl_prod3, no gene assigned.
- 1 2 Diacyl sn glycerol dihexadec 9 enoyl n C161 -> diacyl - phosphatidylglycerol (total) in the cytosol. dgl_prod6, no gene assigned.
- 1 2 Diacyl sn glycerol dioctadecanoyl n C180 -> diacyl - phosphatidylglycerol (total) in the cytosol. dgl_prod7, no gene assigned.
- 1 2 Diacyl sn glycerol ditetradec 7 enoyl n C141 -> diacyl - phosphatidylglycerol (total) in the cytosol. dgl_prod4, no gene assigned.
- diacylglycerols (total) -> diacyl - phosphatidylglycerol (total) in the cytosol. dgl_prod1, no gene assigned.
- H2O + (R)-S-Lactoylglutathione -> Reduced glutathione + H+ + D-Lactate + Methylglyoxal in the cytosol. Hydroxyacylglutathione hydrolase, no gene assigned.
- Glutaredoxin (oxidized) + 2 Reduced glutathione -> Glutaredoxin (reduced) + Oxidized glutathione in the cytosol. Glutaredoxin reductase (EC 1.8.4.2), encoded by EROM_051450-t26_1-p1.
- (S)-3-Methyl-2-oxopentanoate + L-Phenylalanine -> L-Isoleucine + Phenylpyruvate in the cytosol. Aromatic amino acid aminotransferase phenylalanine, no gene assigned.
- 0.1364 L-Alanine + 0.1349 L-Arginine + 0.6245 L-Asparagine + 0.2994 L-Aspartate + 60.01 ATP + 0.0674 L-Cysteine + 0.1353 L-Glutamine + 0.3505 L-Glutamate + 0.1827 Glycine + 0.1063 L-Histidine + 0.3566 L-Isoleucine + 0.3405 L-Leucine + 0.5124 L-Lysine + 0.1019 L-Methionine + 0.1823 L-Phenylalanine + 0.1085 L-Proline + 0.3055 L-Serine + 0.2045 L-Threonine + 0.02095 L-Tryptophan + 0.1379 L-Tyrosine + 0.203 L-Valine -> 59.81 ADP + biomass + 59.81 H+ + 59.806 Phosphate in the cytosol. generic_biomass, no gene assigned.

Genes: EROM_051450-t26_1-p1, EROM_041150-t26_1-p1, EROM_060680-t26_1-p1, EROM_100220-t26_1-p1, EROM_010030-t26_1-p1, EROM_091460-t26_1-p1, EROM_060890-t26_1-p1, EROM_041110-t26_1-p1, EROM_040420-t26_1-p1, EROM_110720-t26_1-p1, EROM_101420-t26_1-p1, EROM_021210-t26_1-p1, EROM_050290-t26_1-p1, EROM_091310-t26_1-p1, EROM_070550-t26_1-p1, EROM_010770-t26_1-p1, EROM_100180-t26_1-p1, EROM_060020-t26_1-p1, EROM_101330-t26_1-p1, EROM_020770-t26_1-p1, EROM_061520-t26_1-p1